Sulfur metabolism in Rhodococcus erythropolis (strain PR4 / NBRC 100887)
Subsystem of Path2Models BMID000000141990, a genome-scale metabolic model of Rhodococcus erythropolis (strain PR4 / NBRC 100887). It holds 16 reactions and 43 genes.
The model assigns no subsystems; reactions are grouped by the KEGG pathway of their KEGG reaction, so a group may be only a fragment of its pathway. Arrows are two-way because the pipeline did not curate directions.

1. O3-acetyl-L-serine:hydrogen-sulfide 2-amino-2-carboxyethyltransferase, EC 2.5.1.47, 2.5.1.49, 2.5.1.65, 4.2.99.8
   acetate + L-cysteine zwitterion <-> O-acetyl-L-serine zwitterion + hydrogen sulfide  (intracellular)
   Genes: RER_10910 or RER_16760 or MetaCyc_GHDE_1109_MONOMER

2. acetyl-CoA:L-serine O-acetyltransferase, EC 2.3.1.30
   CoA + O-acetyl-L-serine zwitterion <-> acetyl-CoA(4-) + L-serine  (intracellular)
   Genes: RER_10920 or MetaCyc_GHDE_1110_MONOMER

3. O4-succinyl-L-homoserine:hydrogen sulfide S-(3-amino-3-carboxypropyl)transferase, EC 2.5.1.-, 2.5.1.48, 4.2.99.9
   O-succinyl-L-homoserinate(1-) + hydrogen sulfide <-> homocysteine zwitterion + succinate(2-)  (intracellular)
   Genes: RER_14440 or RER_42650 or MetaCyc_GHDE_1463_MONOMER

4. Taurine, 2-oxoglutarate:O2 oxidoreductase (sulfite-forming), EC 1.14.11.17
   CO(2) + ammonioacetaldehyde + succinate(2-) + HSO(3)(-) <-> 2-oxoglutarate + taurine + dioxygen  (intracellular)
   Genes: RER_03690 or RER_16080 or RER_40590 or RER_45120

5. Sulfite:oxygen oxidoreductase, EC 1.8.3.1
   H2O + dioxygen + HSO(3)(-) <-> H(+) + hydrogen peroxide + sulfate  (intracellular)
   Genes: MetaCyc_GHDE_4041_MONOMER

6. ATP:sulfate adenylyltransferase, EC 2.7.7.4
   H(+) + ATP + sulfate <-> diphosphate(3-) + adenosine 5'-phosphosulfate  (intracellular)
   Genes: RER_01260 or RER_01270 or RER_16530 or RER_16540 or RER_37480 or RER_37490 or RER_39360 or RER_39370 or MetaCyc_GHDE_130_MONOMER or MetaCyc_GHDE_1672_MONOMER or MetaCyc_GHDE_3794_MONOMER or MetaCyc_GHDE_3795_MONOMER or MetaCyc_GHDE_3994_MONOMER

7. ATP:adenylylsulfate 3'-phosphotransferase, EC 2.7.1.25
   H(+) + 3'-phosphoadenosine-5'-phosphosulfate + ADP <-> adenosine 5'-phosphosulfate + ATP  (intracellular)
   Genes: RER_01260 or RER_16540 or RER_39360 or RER_16520 or RER_39350 or MetaCyc_GHDE_129_MONOMER or MetaCyc_GHDE_1673_MONOMER or MetaCyc_GHDE_3993_MONOMER

8. 3'-Phospho-5'-adenylyl sulfate 3'-phosphohydrolase, EC 3.1.3.7
   H2O + 3'-phosphoadenosine-5'-phosphosulfate <-> adenosine 5'-phosphosulfate + phosphate  (intracellular)
   Genes: RER_16520 or RER_39350 or RER_01260 or RER_16540 or RER_39360

9. ADP:sulfate adenylyltransferase, EC 2.7.7.5
   H(+) + sulfate + ADP <-> adenosine 5'-phosphosulfate + phosphate  (intracellular)
   Genes: RER_01260 or RER_01270 or RER_16530 or RER_16540 or RER_37480 or RER_37490 or RER_39360 or RER_39370

10. Adenylylsulfate sulfohydrolase, EC 3.6.2.1
   H2O + adenosine 5'-phosphosulfate <-> 2 H(+) + AMP + sulfate  (intracellular)
   Genes: RER_01260 or RER_01270 or RER_16530 or RER_16540 or RER_37480 or RER_37490 or RER_39360 or RER_39370

11. alkanesulfonate, reduced-FMN:oxygen oxidoreductase, EC 1.14.14.5
   2 H(+) + H2O + aldehyde + flavin mononucleotide + HSO(3)(-) <-> FMNH2 + dioxygen + an alkanesulfonate  (intracellular)
   Genes: MetaCyc_GHDE_5413_MONOMER or MetaCyc_GHDE_5931_MONOMER

12. Hydrogen-sulfide:ferredoxin oxidoreductase, EC 1.8.7.1
   8 H(+) + 3 reduced ferredoxin + HSO(3)(-) <-> 3 oxidized ferredoxin + 3 H2O + hydrogen sulfide  (intracellular)
   Genes: RER_37460 or RER_56710 or MetaCyc_GHDE_3792_MONOMER

13. hydrogen-sulfide:NADP+ oxidoreductase, EC 1.8.1.2, 1.8.2.2
   3 H2O + 3 NADP(+) + hydrogen sulfide <-> 3 H(+) + 3 NADPH + HSO(3)(-)  (intracellular)
   Genes: RER_56710 or RER_37460 or MetaCyc_GHDE_5743_MONOMER

14. adenosine 3',5'-bisphosphate,sulfite:oxidized-thioredoxin oxidoreductase (3'-phosphoadenosine-5'-phosphosulfate -forming), EC 1.8.4.8
   H(+) + thioredoxin disulfide + adenosine 3',5'-bisphosphate + HSO(3)(-) <-> thioredoxin + 3'-phosphoadenosine-5'-phosphosulfate  (intracellular)
   Genes: RER_37470 or pREL1_0083

15. hydrogen-sulfide:acceptor oxidoreductase, EC 1.8.99.1
   3 H2O + hydrogen sulfide + an oxidized electron acceptor <-> 6 H(+) + AH2 + HSO(3)(-)  (intracellular)
   Genes: RER_37460 or RER_56710

16. thiosulfate:cyanide sulfurtranserase, EC 2.8.1.1
   H(+) + hydrogen cyanide + trioxidosulfanidosulfate(1-) <-> H(+) + isothiocyanic acid + HSO(3)(-)  (intracellular)
   Genes: MetaCyc_GHDE_2145_MONOMER or MetaCyc_GHDE_3683_MONOMER or MetaCyc_GHDE_4881_MONOMER or MetaCyc_GHDE_6326_MONOMER

Genes: RER_01260, RER_01270, RER_16530, RER_16540, RER_37480, RER_37490, RER_39360, RER_39370, MetaCyc_GHDE_130_MONOMER, MetaCyc_GHDE_1672_MONOMER, MetaCyc_GHDE_3794_MONOMER, MetaCyc_GHDE_3795_MONOMER, MetaCyc_GHDE_3994_MONOMER, RER_16520, RER_39350, MetaCyc_GHDE_129_MONOMER, MetaCyc_GHDE_1673_MONOMER, MetaCyc_GHDE_3993_MONOMER, RER_14440, RER_42650, MetaCyc_GHDE_1463_MONOMER, RER_10910, RER_16760, MetaCyc_GHDE_1109_MONOMER, RER_10920, MetaCyc_GHDE_1110_MONOMER, RER_03690, RER_16080, RER_40590, RER_45120, RER_37460, RER_56710, MetaCyc_GHDE_3792_MONOMER, RER_37470, pREL1_0083, MetaCyc_GHDE_5743_MONOMER, MetaCyc_GHDE_2145_MONOMER, MetaCyc_GHDE_3683_MONOMER, MetaCyc_GHDE_4881_MONOMER, MetaCyc_GHDE_6326_MONOMER, MetaCyc_GHDE_4041_MONOMER, MetaCyc_GHDE_5413_MONOMER, MetaCyc_GHDE_5931_MONOMER